octanoyl-[acyl-carrier protein] biosynthesis (mitochondria, yeast) in Brevundimonas naejangsanensis
Subsystem of Brevundimonas-naejangsanensis (paromita98/RECONSTRUCTION-OF-GENOME-SCALE-METABOLIC-MODEL), a genome-scale metabolic model of Brevundimonas naejangsanensis. It holds 48 reactions and 9 genes.

reaction | equation | compartment | EC | gene rule | PMID
rxn05329_c0: (3R)-3-Hydroxybutanoyl-[acyl-carrier-protein] hydro-lyase | (R)-3-Hydroxybutanoyl-[acyl-carrier protein] → H2O + But-2-enoyl-[acyl-carrier protein] | cytosol | 4.2.1.59, 4.2.1.58, 4.2.1.60, 4.2.1.61 | NZ_CP032707_1_980989_981471 | -
rxn07981_c0: 3-hydroxyacyl-[acyl-carrier-protein] dehydratase (n-C4:0) | (R)-3-Hydroxyacyl-[acyl-carrier protein] ⇌ H2O + But-2-enoyl-[acyl-carrier protein] | cytosol | 4.2.1.59, 4.2.1.58, 4.2.1.60, 4.2.1.61 | NZ_CP032707_1_980989_981471 | -
rxn05330_c0: (3R)-3-Hydroxybutanoyl-[acyl-carrier-protein] hydro-lyase | D-3-Hydroxyhexanoyl-[acp] ⇌ H2O + (2E)-Hexenoyl-[acp] | cytosol | 2.3.1.86 | NZ_CP032707_1_187914_189416 or NZ_CP032707_1_2546047_2547633 or NZ_CP032707_1_980989_981471 | -
rxn05357_c0: Hexanoyl-[acyl-carrier protein]:oxoacyl- and enoyl-reducing and thioester-hydrolysing) | H+ + NADPH + (2E)-Hexenoyl-[acp] → NADP + Hexanoyl-ACP | cytosol | 2.3.1.86, 2.3.1.85 | NZ_CP032707_1_1225646_1224885 or NZ_CP032707_1_187914_189416 or NZ_CP032707_1_2546047_2547633 | -
rxn05350_c0: hexanoyl-[acyl-carrier protein]:malonyl-[acyl-carrier-protein] C-acyltransferase (decarboxylating) | H+ + Hexanoyl-ACP + Malonyl-acyl-carrierprotein- → CO2 + 3-oxooctanoyl-acp + ACP | cytosol | 2.3.1.179, 2.3.1.41 | NZ_CP032707_1_187914_189416 or NZ_CP032707_1_2507340_2506090 or NZ_CP032707_1_2546047_2547633 or NZ_CP032707_1_2792809_2791844 or NZ_CP032707_1_32510_31239 or NZ_CP032707_1_981574_982797 | -
rxn05341_c0: (3R)-3-Hydroxyoctanoyl-[acyl-carrier-protein]:NADP+ oxidoreductase | NADP + (R)-3-Hydroxyoctanoyl-[acyl-carrier protein] ⇌ H+ + NADPH + 3-oxooctanoyl-acp | cytosol | 2.3.1.86 | NZ_CP032707_1_187914_189416 or NZ_CP032707_1_2546047_2547633 or NZ_CP032707_1_33795_33058 | -
rxn05332_c0: (3R)-3-Hydroxypalmitoyl-[acyl-carrier-protein] hydro-lyase | R-3-hydroxypalmitoyl-acyl-carrierprotein- ⇌ H2O + (2E)-Hexadecenoyl-[acp] | cytosol | 2.3.1.86 | NZ_CP032707_1_187914_189416 or NZ_CP032707_1_2546047_2547633 or NZ_CP032707_1_980989_981471 | -
rxn08393_c0: trans hexadecenoyl-[acp] reductase (NADPH, B-specific) | H+ + NADPH + (2E)-Hexadecenoyl-[acp] ⇌ NADP + Palmitoyl-ACP | cytosol | 1.3.1.39, 1.3.1.10 | NZ_CP032707_1_1225646_1224885 | -
rxn08001_c0: 3-oxoacyl-[acyl-carrier-protein] synthase (n-C18:0) | H+ + Malonyl-acyl-carrierprotein- + Palmitoyl-ACP → CO2 + ACP + 3-Oxooctadecanoyl-[acyl-carrier protein] | cytosol | 2.3.1.179, 2.3.1.41 | NZ_CP032707_1_2507340_2506090 or NZ_CP032707_1_32510_31239 or NZ_CP032707_1_981574_982797 | -
rxn07992_c0: 3-oxoacyl-[acyl-carrier-protein] reductase (n-C18:0) | H+ + NADPH + 3-Oxooctadecanoyl-[acyl-carrier protein] ⇌ NADP + R-3-Hydroxyoctadecanoyl-acyl-carrierprotein- | cytosol | 1.1.1.100 | NZ_CP032707_1_33795_33058 | -
rxn07979_c0: 3-hydroxyacyl-[acyl-carrier-protein] dehydratase (n-C18:0) | R-3-Hydroxyoctadecanoyl-acyl-carrierprotein- → H2O + trans-octadec-2-enoyl-[acyl-carrier protein] | cytosol | 4.2.1.59, 4.2.1.58, 4.2.1.60, 4.2.1.61 | NZ_CP032707_1_980989_981471 | -
rxn05334_c0: (3R)-3-Hydroxybutanoyl-[acyl-carrier-protein] hydro-lyase | (R)-3-Hydroxyoctanoyl-[acyl-carrier protein] → H2O + (2E)-Octenoyl-[acp] | cytosol | 2.3.1.86 | NZ_CP032707_1_187914_189416 or NZ_CP032707_1_2546047_2547633 or NZ_CP032707_1_980989_981471 | -
rxn05352_c0: Octanoyl-[acyl-carrier protein]:malonyl-CoA C-acyltransferase(decarboxylating, oxoacyl- and enoyl-reducing and thioester-hydrolysing) | H+ + NADPH + (2E)-Octenoyl-[acp] → NADP + Octanoyl-ACP | cytosol | 2.3.1.86, 2.3.1.85 | NZ_CP032707_1_1225646_1224885 or NZ_CP032707_1_187914_189416 or NZ_CP032707_1_2546047_2547633 | -
rxn05343_c0: Octanoyl-[acyl-carrier protein]:malonyl-[acyl-carrier-protein] C-acyltransferase (decarboxylating) | H+ + Octanoyl-ACP + Malonyl-acyl-carrierprotein- → CO2 + 3-oxodecanoyl-acp + ACP | cytosol | 2.3.1.179, 2.3.1.41 | NZ_CP032707_1_187914_189416 or NZ_CP032707_1_2507340_2506090 or NZ_CP032707_1_2546047_2547633 or NZ_CP032707_1_2792809_2791844 or NZ_CP032707_1_32510_31239 or NZ_CP032707_1_981574_982797 | -
rxn05338_c0: (3R)-3-Hydroxydecanoyl-[acyl-carrier-protein]:NADP+ oxidoreductase | H+ + NADPH + 3-oxodecanoyl-acp → NADP + (R)-3-Hydroxydecanoyl-[acyl-carrier protein] | cytosol | 2.3.1.86 | NZ_CP032707_1_187914_189416 or NZ_CP032707_1_2546047_2547633 or NZ_CP032707_1_33795_33058 | -
rxn05333_c0: (3R)-3-Hydroxybutanoyl-[acyl-carrier-protein] hydro-lyase | (R)-3-Hydroxydecanoyl-[acyl-carrier protein] ⇌ H2O + (2E)-Decenoyl-[acp] | cytosol | 2.3.1.86 | NZ_CP032707_1_187914_189416 or NZ_CP032707_1_2546047_2547633 or NZ_CP032707_1_980989_981471 | -
rxn05335_c0: (3R)-3-Hydroxypalmitoyl-[acyl-carrier-protein] hydro-lyase | HMA ⇌ H2O + (2E)-Tetradecenoyl-[acp] | cytosol | 2.3.1.86 | NZ_CP032707_1_187914_189416 or NZ_CP032707_1_2546047_2547633 or NZ_CP032707_1_980989_981471 | -
rxn05336_c0: (3R)-3-Hydroxypalmitoyl-[acyl-carrier-protein]:NADP+ oxidoreductase | NADP + R-3-hydroxypalmitoyl-acyl-carrierprotein- ⇌ H+ + NADPH + 3-oxohexadecanoyl-acp | cytosol | 2.3.1.86 | NZ_CP032707_1_187914_189416 or NZ_CP032707_1_2546047_2547633 or NZ_CP032707_1_33795_33058 | -
rxn05337_c0: (3R)-3-Hydroxyhexanoyl-[acyl-carrier-protein]:NADP+ oxidoreductase | NADP + D-3-Hydroxyhexanoyl-[acp] ⇌ H+ + NADPH + 3-Oxohexanoyl-[acp] | cytosol | 2.3.1.86 | NZ_CP032707_1_187914_189416 or NZ_CP032707_1_2546047_2547633 or NZ_CP032707_1_33795_33058 | -
rxn05339_c0: (3R)-3-Hydroxybutanoyl-[acyl-carrier protein]:NADP+ oxidoreductase | NADP + (R)-3-Hydroxybutanoyl-[acyl-carrier protein] ⇌ H+ + NADPH + Acetoacetyl-ACP | cytosol | 2.3.1.86 | NZ_CP032707_1_187914_189416 or NZ_CP032707_1_2546047_2547633 or NZ_CP032707_1_33795_33058 | -
rxn05340_c0: (3R)-3-Hydroxydodecanoyl-[acyl-carrier-protein]:NADP+ oxidoreductase | NADP + D-3-Hydroxydodecanoyl-[acp] ⇌ H+ + NADPH + 3-oxododecanoyl-acp | cytosol | 2.3.1.86 | NZ_CP032707_1_187914_189416 or NZ_CP032707_1_2546047_2547633 or NZ_CP032707_1_33795_33058 | -
rxn05342_c0: (3R)-3-Hydroxytetradecanoyl-[acyl-carrier-protein]:NADP+ oxidoreductase | NADP + HMA ⇌ H+ + NADPH + 3-oxotetradecanoyl-acp | cytosol | 2.3.1.86 | NZ_CP032707_1_187914_189416 or NZ_CP032707_1_2546047_2547633 or NZ_CP032707_1_33795_33058 | -
rxn05344_c0: Tetradecanoyl-[acyl-carrier protein]:malonyl-[acyl-carrier-protein] C-acyltransferase (decarboxylating) | H+ + Myristoyl-ACP + Malonyl-acyl-carrierprotein- → CO2 + 3-oxohexadecanoyl-acp + ACP | cytosol | 2.3.1.179, 2.3.1.41 | NZ_CP032707_1_187914_189416 or NZ_CP032707_1_2507340_2506090 or NZ_CP032707_1_2546047_2547633 or NZ_CP032707_1_2792809_2791844 or NZ_CP032707_1_32510_31239 or NZ_CP032707_1_981574_982797 | -
rxn05346_c0: butyryl-[acyl-carrier protein]:malonyl-[acyl-carrier-protein] C-acyltransferase (decarboxylating) | H+ + Butyryl-ACP + Malonyl-acyl-carrierprotein- → CO2 + 3-Oxohexanoyl-[acp] + ACP | cytosol | 2.3.1.179, 2.3.1.41 | NZ_CP032707_1_187914_189416 or NZ_CP032707_1_2507340_2506090 or NZ_CP032707_1_2546047_2547633 or NZ_CP032707_1_2792809_2791844 or NZ_CP032707_1_32510_31239 or NZ_CP032707_1_981574_982797 | -
rxn05348_c0: Decanoyl-[acyl-carrier protein]:malonyl-[acyl-carrier-protein] C-acyltransferase (decarboxylating) | H+ + Decanoyl-ACP + Malonyl-acyl-carrierprotein- → CO2 + 3-oxododecanoyl-acp + ACP | cytosol | 2.3.1.179, 2.3.1.41 | NZ_CP032707_1_187914_189416 or NZ_CP032707_1_2507340_2506090 or NZ_CP032707_1_2546047_2547633 or NZ_CP032707_1_2792809_2791844 or NZ_CP032707_1_32510_31239 or NZ_CP032707_1_981574_982797 | -
rxn05355_c0: Dodecanoyl-[acyl-carrier protein]: malonyl-CoA C-acyltransferase(decarboxylating, oxoacyl- and enoyl-reducing and thioester-hydrolysing) | H+ + NADPH + (2E)-Dodecenoyl-[acp] → NADP + Dodecanoyl-ACP | cytosol | 2.3.1.86, 2.3.1.85 | NZ_CP032707_1_1225646_1224885 or NZ_CP032707_1_187914_189416 or NZ_CP032707_1_2546047_2547633 | -
rxn05345_c0: dodecanoyl-[acyl-carrier-protein]:malonyl-[acyl-carrier-protein] C-acyltransferase (decarboxylating) | H+ + Dodecanoyl-ACP + Malonyl-acyl-carrierprotein- → CO2 + 3-oxotetradecanoyl-acp + ACP | cytosol | 2.3.1.179, 2.3.1.41 | NZ_CP032707_1_187914_189416 or NZ_CP032707_1_2507340_2506090 or NZ_CP032707_1_2546047_2547633 or NZ_CP032707_1_2792809_2791844 or NZ_CP032707_1_32510_31239 or NZ_CP032707_1_981574_982797 | -
rxn05995_c0: Acyl-[acyl-carrier protein]:NADP+ oxidoreductase (A-specific) | H+ + NADPH + trans-2,3-Dehydroacyl-[acyl-carrier protein] → NADP + Acyl-[acyl-carrier protein] | cytosol | 1.3.1.39, 1.3.1.10 | NZ_CP032707_1_1225646_1224885 | -
rxn06698_c0: (3R)-3-Hydroxypalmitoyl-[acyl-carrier protein] hydro-lyase | R-3-hydroxypalmitoyl-acyl-carrierprotein- ⇌ H2O + 2-Hexadecenoyl-[acyl-carrier protein] | cytosol | 4.2.1.59, 4.2.1.58, 4.2.1.60, 4.2.1.61 | NZ_CP032707_1_980989_981471 | -
rxn07997_c0: 3-oxoacyl-[acyl-carrier-protein] synthase (n-C12:1) | H+ + Malonyl-acyl-carrierprotein- + cis-dec-3-enoyl-[acyl-carrier protein] → CO2 + ACP + 3-oxo-cis-dodec-5-enoyl-[acyl-carrier protein] | cytosol | 2.3.1.179, 2.3.1.41 | NZ_CP032707_1_2507340_2506090 or NZ_CP032707_1_32510_31239 or NZ_CP032707_1_981574_982797 | -
rxn07987_c0: 3-oxoacyl-[acyl-carrier-protein] reductase (n-C12:1) | H+ + NADPH + 3-oxo-cis-dodec-5-enoyl-[acyl-carrier protein] ⇌ NADP + (R)-3-hydroxy-cis-dodec-5-enoyl-[acyl-carrier protein] | cytosol | 1.1.1.100 | NZ_CP032707_1_33795_33058 | -
rxn07976_c0: 3-hydroxyacyl-[acyl-carrier-protein] dehydratase (n-C12:1) | (R)-3-hydroxy-cis-dodec-5-enoyl-[acyl-carrier protein] → H2O + trans-3-cis-5-dodecenoyl-[acyl-carrier protein] | cytosol | 4.2.1.59, 4.2.1.58, 4.2.1.60, 4.2.1.61 | NZ_CP032707_1_980989_981471 | -
rxn07998_c0: 3-oxoacyl-[acyl-carrier-protein] synthase (n-C14:1) | H+ + Malonyl-acyl-carrierprotein- + cis-dodec-5-enoyl-[acyl-carrier protein] → CO2 + ACP + 3-oxo-cis-myristol-7-eoyl-[acyl-carrier protein] | cytosol | 2.3.1.179, 2.3.1.41 | NZ_CP032707_1_2507340_2506090 or NZ_CP032707_1_32510_31239 or NZ_CP032707_1_981574_982797 | -
rxn07989_c0: 3-oxoacyl-[acyl-carrier-protein] reductase (n-C14:1) | H+ + NADPH + 3-oxo-cis-myristol-7-eoyl-[acyl-carrier protein] ⇌ NADP + (R)-3-hydroxy-cis-myristol-7-eoyl-[acyl-carrier protein] | cytosol | 1.1.1.100 | NZ_CP032707_1_33795_33058 | -
rxn07977_c0: 3-hydroxyacyl-[acyl-carrier-protein] dehydratase (n-C14:1) | (R)-3-hydroxy-cis-myristol-7-eoyl-[acyl-carrier protein] → H2O + trans-3-cis-7-myristoleoyl-[acyl-carrier protein] | cytosol | 4.2.1.59, 4.2.1.58, 4.2.1.60, 4.2.1.61 | NZ_CP032707_1_980989_981471 | -
rxn08000_c0: 3-oxoacyl-[acyl-carrier-protein] synthase (n-C16:1) | H+ + Malonyl-acyl-carrierprotein- + Tetradecenoyl-ACP → CO2 + ACP + 3-oxo-cis-palm-9-eoyl-[acyl-carrier protein] | cytosol | 2.3.1.179, 2.3.1.41 | NZ_CP032707_1_2507340_2506090 or NZ_CP032707_1_32510_31239 or NZ_CP032707_1_981574_982797 | -
rxn07991_c0: 3-oxoacyl-[acyl-carrier-protein] reductase (n-C16:1) | H+ + NADPH + 3-oxo-cis-palm-9-eoyl-[acyl-carrier protein] ⇌ NADP + (R)-3-hydroxy-cis-palm-9-eoyl-[acyl-carrier protein] | cytosol | 1.1.1.100 | NZ_CP032707_1_33795_33058 | -
rxn07978_c0: 3-hydroxyacyl-[acyl-carrier-protein] dehydratase (n-C16:1) | (R)-3-hydroxy-cis-palm-9-eoyl-[acyl-carrier protein] → H2O + trans-3-cis-9-palmitoleoyl-[acyl-carrier protein] | cytosol | 4.2.1.59, 4.2.1.58, 4.2.1.60, 4.2.1.61 | NZ_CP032707_1_980989_981471 | -
rxn08002_c0: 3-oxoacyl-[acyl-carrier-protein] synthase (n-C18:1) | H+ + Malonyl-acyl-carrierprotein- + Hexadecenoyl-ACP → CO2 + ACP + 3-oxo-cis-vacc-11-enoyl-[acyl-carrier protein] | cytosol | 2.3.1.179, 2.3.1.41 | NZ_CP032707_1_2507340_2506090 or NZ_CP032707_1_32510_31239 or NZ_CP032707_1_981574_982797 | -
rxn07993_c0: 3-oxoacyl-[acyl-carrier-protein] reductase (n-C18:1) | H+ + NADPH + 3-oxo-cis-vacc-11-enoyl-[acyl-carrier protein] ⇌ NADP + (R)-3-hydroxy-cis-vacc-11-enoyl-[acyl-carrier protein] | cytosol | 1.1.1.100 | NZ_CP032707_1_33795_33058 | -
rxn07980_c0: 3-hydroxyacyl-[acyl-carrier-protein] dehydratase (n-C18:1) | (R)-3-hydroxy-cis-vacc-11-enoyl-[acyl-carrier protein] → H2O + trans-3-cis-11-vacceoyl-[acyl-carrier protein] | cytosol | 4.2.1.59, 4.2.1.58, 4.2.1.60, 4.2.1.61 | NZ_CP032707_1_980989_981471 | -
rxn13667_c0: b-ketoacyl synthetase (Iso-C14:0) | 12 H+ + 8 NADPH + 4 Malonyl-acyl-carrierprotein- + Iso-C6:0 ACP → 4 H2O + 4 CO2 + 8 NADP + 4 ACP + Iso-C14:0 ACP | cytosol | 2.3.1.179, 2.3.1.41 | NZ_CP032707_1_2507340_2506090 or NZ_CP032707_1_32510_31239 or NZ_CP032707_1_981574_982797 | -
rxn13668_c0: b-ketoacyl synthetase (Iso-C15:0) | 12 H+ + 8 NADPH + 4 Malonyl-acyl-carrierprotein- + Iso-C7:0 ACP → 4 H2O + 4 CO2 + 8 NADP + 4 ACP + iso-C15:0 ACP | cytosol | 2.3.1.179, 2.3.1.41 | NZ_CP032707_1_2507340_2506090 or NZ_CP032707_1_32510_31239 or NZ_CP032707_1_981574_982797 | -
rxn13669_c0: b-ketoacyl synthetase (C15:0) | 15 H+ + 10 NADPH + 5 Malonyl-acyl-carrierprotein- + Fatty Acid (n-C5:0 ACP) → 5 H2O + 5 CO2 + 10 NADP + 5 ACP + pentadecanoyl-ACP (n-C15:0ACP) | cytosol | 2.3.1.179, 2.3.1.41 | NZ_CP032707_1_2507340_2506090 or NZ_CP032707_1_32510_31239 or NZ_CP032707_1_981574_982797 | -
rxn13671_c0: b-ketoacyl synthetase (Iso-C16:0) | 15 H+ + 10 NADPH + 5 Malonyl-acyl-carrierprotein- + Iso-C6:0 ACP → 5 H2O + 5 CO2 + 10 NADP + 5 ACP + Iso-C16:0 ACP | cytosol | 2.3.1.179, 2.3.1.41 | NZ_CP032707_1_2507340_2506090 or NZ_CP032707_1_32510_31239 or NZ_CP032707_1_981574_982797 | -
rxn13673_c0: b-ketoacyl synthetase (C17:0) | 18 H+ + 12 NADPH + 6 Malonyl-acyl-carrierprotein- + Fatty Acid (n-C5:0 ACP) → 6 H2O + 6 CO2 + 12 NADP + 6 ACP + heptadecanoyl-ACP (n-C17:0ACP) | cytosol | 2.3.1.179, 2.3.1.41 | NZ_CP032707_1_2507340_2506090 or NZ_CP032707_1_32510_31239 or NZ_CP032707_1_981574_982797 | -
rxn27984_c0: MALONYL-ACPDECARBOX-RXN | H+ + Malonyl-acyl-carrierprotein- → CO2 + Acetyl-ACP | cytosol | 2.3.1.179, 2.3.1.41 | NZ_CP032707_1_2507340_2506090 or NZ_CP032707_1_32510_31239 or NZ_CP032707_1_981574_982797 | -
rxn05347_c0: Acyl-[acyl-carrier-protein]:malonyl-[acyl-carrier-protein] C-acyltransferase (decarboxylating) | H+ + Malonyl-acyl-carrierprotein- + Acetyl-ACP → CO2 + Acetoacetyl-ACP + ACP | cytosol | 2.3.1.179, 2.3.1.41 | NZ_CP032707_1_187914_189416 or NZ_CP032707_1_2507340_2506090 or NZ_CP032707_1_2546047_2547633 or NZ_CP032707_1_2792809_2791844 or NZ_CP032707_1_32510_31239 or NZ_CP032707_1_981574_982797 | -

Genes: NZ_CP032707_1_980989_981471, NZ_CP032707_1_187914_189416, NZ_CP032707_1_2546047_2547633, NZ_CP032707_1_33795_33058, NZ_CP032707_1_2507340_2506090, NZ_CP032707_1_2792809_2791844, NZ_CP032707_1_32510_31239, NZ_CP032707_1_981574_982797, NZ_CP032707_1_1225646_1224885